K_pneumonieae_rBioNet (opencobra/cobratoolbox): Tranpsort, Inner Membrane
Organism: Klebsiella pneumoniae subsp. pneumoniae MGH 78578
157 reactions and 140 genes.

1. 1,4-alpha-D-glucan transport via ABC system (periplasm)
   H2O [cytosol] + 1,4-alpha-D-glucan [periplasm] + ATP(4-) [cytosol] → H+ [cytosol] + 1,4-alpha-D-glucan [cytosol] + ADP [cytosol] + phosphate [cytosol]
   Genes: KPN_04423 and KPN_04421 and KPN_04424 and KPN_04422

2. 2-Acyl-sn-glycero-3-phosphatidate (n-C12:0) transporter via facilitated diffusion (periplasm)
   2-dodecanoyl-sn-glycerol 3-phosphate [periplasm] → 2-dodecanoyl-sn-glycerol 3-phosphate [cytosol]
   Genes: KPN_03244

3. 2-Acyl-sn-glycero-3-phosphatidate (n-C14:0) transporter via facilitated diffusion (periplasm)
   2-tetradecanoyl-sn-glycerol 3-phosphate [periplasm] → 2-tetradecanoyl-sn-glycerol 3-phosphate [cytosol]
   Genes: KPN_03244

4. 2-Acyl-sn-glycero-3-phosphatidate (n-C14:1) transporter via facilitated diffusion (periplasm)
   2-tetradec-7-enoyl-sn-glycerol 3-phosphate [periplasm] → 2-tetradec-7-enoyl-sn-glycerol 3-phosphate [cytosol]
   Genes: KPN_03244

5. 2-Acyl-sn-glycero-3-phosphatidate (n-C16:0) transporter via facilitated diffusion (periplasm)
   2-hexadecanoyl-sn-glycerol 3-phosphate [periplasm] → 2-hexadecanoyl-sn-glycerol 3-phosphate [cytosol]
   Genes: KPN_03244

6. 2-Acyl-sn-glycero-3-phosphatidate (n-C16:1) transporter via facilitated diffusion (periplasm)
   2-hexadec-9-enoyl-sn-glycerol 3-phosphate [periplasm] → 2-hexadec-9-enoyl-sn-glycerol 3-phosphate [cytosol]
   Genes: KPN_03244

7. 2-Acyl-sn-glycero-3-phosphatidate (n-C18:0) transporter via facilitated diffusion (periplasm)
   2-octadecanoyl-sn-glycerol 3-phosphate [periplasm] → 2-octadecanoyl-sn-glycerol 3-phosphate [cytosol]
   Genes: KPN_03244

8. 2-Acyl-sn-glycero-3-phosphatidate (n-C18:1) transporter via facilitated diffusion (periplasm)
   2-octadec-11-enoyl-sn-glycerol 3-phosphate [periplasm] → 2-octadec-11-enoyl-sn-glycerol 3-phosphate [cytosol]
   Genes: KPN_03244

9. 2-Acyl-sn-glycero-3-phosphoethanolamine (n-C12:0) transporter via facilitated diffusion (periplasm)
   2-Acyl-sn-glycero-3-phosphoethanolamine (n-C12:0) [periplasm] → 2-Acyl-sn-glycero-3-phosphoethanolamine (n-C12:0) [cytosol]
   Genes: KPN_03244

10. 2-Acyl-sn-glycero-3-phosphoethanolamine (n-C14:0) transporter via facilitated diffusion (periplasm)
   2-Acyl-sn-glycero-3-phosphoethanolamine (n-C14:0) [periplasm] → 2-Acyl-sn-glycero-3-phosphoethanolamine (n-C14:0) [cytosol]
   Genes: KPN_03244

11. 2-Acyl-sn-glycero-3-phosphoethanolamine (n-C14:1) transporter via facilitated diffusion (periplasm)
   2-Acyl-sn-glycero-3-phosphoethanolamine (n-C14:1) [periplasm] → 2-Acyl-sn-glycero-3-phosphoethanolamine (n-C14:1) [cytosol]
   Genes: KPN_03244

12. 2-Acyl-sn-glycero-3-phosphoethanolamine (n-C16:0) transporter via facilitated diffusion (periplasm)
   2-Acyl-sn-glycero-3-phosphoethanolamine (n-C16:0) [periplasm] → 2-Acyl-sn-glycero-3-phosphoethanolamine (n-C16:0) [cytosol]
   Genes: KPN_03244

13. 2-Acyl-sn-glycero-3-phosphoethanolamine (n-C16:1) transporter via facilitated diffusion (periplasm)
   2-Acyl-sn-glycero-3-phosphoethanolamine (n-C16:1) [periplasm] → 2-Acyl-sn-glycero-3-phosphoethanolamine (n-C16:1) [cytosol]
   Genes: KPN_03244

14. 2-Acyl-sn-glycero-3-phosphoethanolamine (n-C18:0) transporter via facilitated diffusion (periplasm)
   2-Acyl-sn-glycero-3-phosphoethanolamine (n-C18:0) [periplasm] → 2-Acyl-sn-glycero-3-phosphoethanolamine (n-C18:0) [cytosol]
   Genes: KPN_03244

15. 2-Acyl-sn-glycero-3-phosphoethanolamine (n-C18:1) transporter via facilitated diffusion (periplasm)
   2-Acyl-sn-glycero-3-phosphoethanolamine (n-C18:1) [periplasm] → 2-Acyl-sn-glycero-3-phosphoethanolamine (n-C18:1) [cytosol]
   Genes: KPN_03244

16. 2-Acyl-sn-glycero-3-phosphoglycerol (n-C12:0) transporter via facilitated diffusion (periplasm)
   2-Acyl-sn-glycero-3-phosphoglycerol (n-C12:0) [periplasm] → 2-Acyl-sn-glycero-3-phosphoglycerol (n-C12:0) [cytosol]
   Genes: KPN_03244

17. 2-Acyl-sn-glycero-3-phosphoglycerol (n-C14:0) transporter via facilitated diffusion (periplasm)
   2-Acyl-sn-glycero-3-phosphoglycerol (n-C14:0) [periplasm] → 2-Acyl-sn-glycero-3-phosphoglycerol (n-C14:0) [cytosol]
   Genes: KPN_03244

18. 2-Acyl-sn-glycero-3-phosphoglycerol (n-C14:1) transporter via facilitated diffusion (periplasm)
   2-Acyl-sn-glycero-3-phosphoglycerol (n-C14:1) [periplasm] → 2-Acyl-sn-glycero-3-phosphoglycerol (n-C14:1) [cytosol]
   Genes: KPN_03244

19. 2-Acyl-sn-glycero-3-phosphoglycerol (n-C16:0) transporter via facilitated diffusion (periplasm)
   2-Acyl-sn-glycero-3-phosphoglycerol (n-C16:0) [periplasm] → 2-Acyl-sn-glycero-3-phosphoglycerol (n-C16:0) [cytosol]
   Genes: KPN_03244

20. 2-Acyl-sn-glycero-3-phosphoglycerol (n-C16:1) transporter via facilitated diffusion (periplasm)
   2-Acyl-sn-glycero-3-phosphoglycerol (n-C16:1) [periplasm] → 2-Acyl-sn-glycero-3-phosphoglycerol (n-C16:1) [cytosol]
   Genes: KPN_03244

21. 2-Acyl-sn-glycero-3-phosphoglycerol (n-C18:0) transporter via facilitated diffusion (periplasm)
   2-Acyl-sn-glycero-3-phosphoglycerol (n-C18:0) [periplasm] → 2-Acyl-sn-glycero-3-phosphoglycerol (n-C18:0) [cytosol]
   Genes: KPN_03244

22. 2-Acyl-sn-glycero-3-phosphoglycerol (n-C18:1) transporter via facilitated diffusion (periplasm)
   2-Acyl-sn-glycero-3-phosphoglycerol (n-C18:1) [periplasm] → 2-Acyl-sn-glycero-3-phosphoglycerol (n-C18:1) [cytosol]
   Genes: KPN_03244

23. 4-aminobutyrate transport in via proton symport (periplasm)
   H+ [periplasm] + 4-Aminobutanoate [periplasm] → H+ [cytosol] + 4-Aminobutanoate [cytosol]
   Genes: KPN_00254

24. N-Acetyl-D-glucosamine transport via PEP:Pyr PTS  (periplasm)
   N-Acetyl-D-glucosamine [periplasm] + Phosphoenolpyruvate [cytosol] → N-Acetyl-D-glucosamine 6-phosphate [cytosol] + pyruvate [cytosol]
   Genes: KPN_02764 and KPN_01099 and KPN_02763 and KPN_02762 or KPN_00700 and KPN_02763 and KPN_02762

25. N-acetyl-D-mannosamine transport via PTS  (periplasm)
   Phosphoenolpyruvate [cytosol] + N-Acetyl-D-mannosamine [periplasm] → pyruvate [cytosol] + N-Acetyl-D-mannosamine 6-phosphate [cytosol]
   Genes: KPN_02335 and KPN_02763 and KPN_02334 and KPN_02333 and KPN_02762

26. N-acetylmuramate transport via PEP:Pyr PTS (periplasm)
   Phosphoenolpyruvate [cytosol] + N-Acetylmuramate [periplasm] → pyruvate [cytosol] + N-acetylmuramate 6-phosphate [cytosol]
   Genes: KPN_02764 and KPN_02763 and KPN_04044 and KPN_02762

27. O-Acetyl-L-serine export via facilitated transport
   O-Acetyl-L-serine [cytosol] → O-Acetyl-L-serine [periplasm]
   Genes: KPN_01622 or KPN_00233

28. Na+/Acetate symport (periplasm)
   Acetate [periplasm] + Sodium [periplasm] → Acetate [cytosol] + Sodium [cytosol]
   Genes: KPN_04476

29. adenosine transport in via proton symport (periplasm)
   H+ [periplasm] + Adenosine [periplasm] → H+ [cytosol] + Adenosine [cytosol]
   Genes: KPN_03396 or KPN_02744

30. Adenosylcobalamin transport via ABC system (periplasm)
   H2O [cytosol] + ATP(4-) [cytosol] + Adenosylcobalamin [periplasm] → H+ [cytosol] + ADP [cytosol] + phosphate [cytosol] + Adenosylcobalamin [cytosol]
   Genes: KPN_00173 and KPN_02169 and KPN_02166

31. 2-oxoglutarate reversible transport via symport (periplasm)
   H+ [periplasm] + 2-Oxoglutarate [periplasm] ⇌ H+ [cytosol] + 2-Oxoglutarate [cytosol]
   Genes: KPN_02910

32. D-alanyl-D-alanine (DalaDala) transport via ABC system (periplasm)
   H2O [cytosol] + ATP(4-) [cytosol] + D-Alanyl-D-alanine [periplasm] → H+ [cytosol] + ADP [cytosol] + phosphate [cytosol] + D-Alanyl-D-alanine [cytosol]
   Genes: KPN_03896 and KPN_03895 and KPN_03899 and KPN_03898 and KPN_03897

33. L-alanine transport via ABC system (periplasm)
   H2O [cytosol] + ATP(4-) [cytosol] + L-Alanine [periplasm] → H+ [cytosol] + ADP [cytosol] + phosphate [cytosol] + L-Alanine [cytosol]
   Genes: KPN_03819 and KPN_03816 and KPN_03817 and KPN_03822 and KPN_03818

34. L-alanine transport in via proton symport (periplasm)
   H+ [periplasm] + L-Alanine [periplasm] → H+ [cytosol] + L-Alanine [cytosol]
   Genes: KPN_04601

35. L-alanine transport in via sodium symport (periplasm)
   Sodium [periplasm] + L-Alanine [periplasm] → Sodium [cytosol] + L-Alanine [cytosol]
   Genes: KPN_00007

36. aerobactin transport via ABC system (periplasm)
   H2O [cytosol] + ATP(4-) [cytosol] + Aerobactin [periplasm] → H+ [cytosol] + ADP [cytosol] + phosphate [cytosol] + Aerobactin [cytosol]
   Genes: KPN_00166 and KPN_00167 and KPN_00168

37. L-ascorbate transport via PEP:Pyr PTS (periplasm)
   Phosphoenolpyruvate [cytosol] + L-Ascorbate [periplasm] → pyruvate [cytosol] + L-ascorbate-6-phosphate [cytosol]
   Genes: KPN_04588 and KPN_04586 and KPN_04587 and KPN_02763 and KPN_02762

38. L-asparagine reversible transport via proton symport (periplasm)
   H+ [periplasm] + L-Asparagine [periplasm] ⇌ H+ [cytosol] + L-Asparagine [cytosol]
   Genes: KPN_01906

39. arsenite efflux via ATP hydrolysis (periplasm), EC 3.6.3.16
   H2O [cytosol] + ATP(4-) [cytosol] + arsenite [cytosol] → H+ [cytosol] + ADP [cytosol] + phosphate [cytosol] + arsenite [periplasm]
   Genes: KPN_03304

40. L-aspartate transport via ABC system (periplasm), EC 3.6.3.21
   H2O [cytosol] + ATP(4-) [cytosol] + L-Aspartate [periplasm] → H+ [cytosol] + ADP [cytosol] + phosphate [cytosol] + L-Aspartate [cytosol]
   Genes: KPN_00678 and KPN_00680 and KPN_00679 and KPN_00681

41. Aspartate transport via proton symport (2 H) (periplasm)
   2 H+ [periplasm] + L-Aspartate [periplasm] → 2 H+ [cytosol] + L-Aspartate [cytosol]
   Genes: KPN_03878

42. L-asparate transport via proton symport (3 H) (periplasm)
   3 H+ [periplasm] + L-Aspartate [periplasm] → 3 H+ [cytosol] + L-Aspartate [cytosol]
   Genes: KPN_04528 or KPN_04367

43. L-aspartate transport in via proton symport (periplasm)
   H+ [periplasm] + L-Aspartate [periplasm] → H+ [cytosol] + L-Aspartate [cytosol]
   Genes: KPN_04480

44. beta-alanine transport in via proton symport (periplasm)
   H+ [periplasm] + beta-Alanine [periplasm] → H+ [cytosol] + beta-Alanine [cytosol]
   Genes: KPN_04601

45. butanesulfonate transport via ABC system (periplasm)
   H2O [cytosol] + ATP(4-) [cytosol] + butanesulfonate [periplasm] → H+ [cytosol] + ADP [cytosol] + phosphate [cytosol] + butanesulfonate [cytosol]
   Genes: KPN_00972 and KPN_00970 and KPN_00969 or KPN_00311 and KPN_00312 and KPN_00313

46. Cobinamide transport via ABC system (uptake, periplasm), EC 3.6.3.33
   H2O [cytosol] + ATP(4-) [cytosol] + Cobinamide [periplasm] → H+ [cytosol] + ADP [cytosol] + phosphate [cytosol] + Cobinamide [cytosol]
   Genes: KPN_00173 and KPN_02169 and KPN_02166

47. Cob(1)alamin transport via ABC system (periplasm), EC 3.6.3.33
   H2O [cytosol] + ATP(4-) [cytosol] + Cob(I)alamin [periplasm] → H+ [cytosol] + ADP [cytosol] + phosphate [cytosol] + Cob(I)alamin [cytosol]
   Genes: KPN_00173 and KPN_02169 and KPN_02166

48. L-Cysteinylglycine (Cys-Gly) transport via ABC system (periplasm)
   H2O [cytosol] + ATP(4-) [cytosol] + Cys-Gly [periplasm] → H+ [cytosol] + ADP [cytosol] + phosphate [cytosol] + Cys-Gly [cytosol]
   Genes: KPN_03896 and KPN_03895 and KPN_03899 and KPN_03898 and KPN_03897

49. choline transport via ABC system (periplasm)
   H2O [cytosol] + ATP(4-) [cytosol] + Choline [periplasm] → H+ [cytosol] + ADP [cytosol] + phosphate [cytosol] + Choline [cytosol]
   Genes: KPN_02565 and KPN_02566 and KPN_02564 and KPN_02567

50. choline transport via proton symport (periplasm)
   H+ [periplasm] + Choline [periplasm] → H+ [cytosol] + Choline [cytosol]
   Genes: KPN_01014 or KPN_00587

51. coprogen transport via ABC system (periplasm)
   H2O [cytosol] + ATP(4-) [cytosol] + coprogen [periplasm] → H+ [cytosol] + ADP [cytosol] + phosphate [cytosol] + coprogen [cytosol]
   Genes: KPN_00166 and KPN_00167 and KPN_00168

52. D-carnitine transport via ABC system (periplasm)
   H2O [cytosol] + ATP(4-) [cytosol] + D-Carnitine [periplasm] → H+ [cytosol] + ADP [cytosol] + phosphate [cytosol] + D-Carnitine [cytosol]
   Genes: KPN_03009 and KPN_03008 and KPN_03010

53. D-carnitine outward transport (H+ antiport)
   H+ [periplasm] + D-Carnitine [periplasm] ⇌ H+ [cytosol] + D-Carnitine [cytosol]
   Genes: KPN_04503

54. L-carnitine transport via ABC system (periplasm)
   H2O [cytosol] + ATP(4-) [cytosol] + L-Carnitine [periplasm] → H+ [cytosol] + ADP [cytosol] + phosphate [cytosol] + L-Carnitine [cytosol]
   Genes: KPN_03008 and KPN_03009 and KPN_03010

55. L-carnitine outward transport (H+ antiport)
   H+ [periplasm] + L-Carnitine [periplasm] ⇌ H+ [cytosol] + L-Carnitine [cytosol]
   Genes: KPN_04503

56. crotonobetaine transport via ABC system (periplasm)
   H2O [cytosol] + ATP(4-) [cytosol] + crotonobetaine [periplasm] → H+ [cytosol] + ADP [cytosol] + phosphate [cytosol] + crotonobetaine [cytosol]
   Genes: KPN_03008 and KPN_03009 and KPN_03010

57. cronobetaine outward transport (H+ antiport)
   H+ [periplasm] + crotonobetaine [periplasm] ⇌ H+ [cytosol] + crotonobetaine [cytosol]
   Genes: KPN_04503

58. Cyanate transport via proton symport (periplasm)
   H+ [periplasm] + Cyanate [periplasm] → H+ [cytosol] + Cyanate [cytosol]
   Genes: KPN_02734

59. L-cysteine export via ABC system (cytoplasm to periplasm), EC 3.6.3.21
   H2O [cytosol] + ATP(4-) [cytosol] + L-Cysteine [cytosol] → H+ [cytosol] + ADP [cytosol] + phosphate [cytosol] + L-Cysteine [periplasm]
   Genes: KPN_00919 and KPN_00918

60. L-cysteine export via facilitated transport
   L-Cysteine [cytosol] → L-Cysteine [periplasm]
   Genes: KPN_00233 or KPN_01622

61. cytidine transport in via proton symport (periplasm)
   H+ [periplasm] + Cytidine [periplasm] → H+ [cytosol] + Cytidine [cytosol]
   Genes: KPN_03396 or KPN_02744

62. deoxyadenosine transport in via proton symport (periplasm)
   H+ [periplasm] + Deoxyadenosine [periplasm] → H+ [cytosol] + Deoxyadenosine [cytosol]
   Genes: KPN_02744 or KPN_03396

63. D-alanine transport in via proton symport (periplasm)
   H+ [periplasm] + D-Alanine [periplasm] → H+ [cytosol] + D-Alanine [cytosol]
   Genes: KPN_04601

64. deoxycytidine transport in via proton symport (periplasm)
   H+ [periplasm] + Deoxycytidine [periplasm] → H+ [cytosol] + Deoxycytidine [cytosol]
   Genes: KPN_03396 or KPN_02744

65. deoxyguanosine transport in via proton symport (periplasm)
   H+ [periplasm] + Deoxyguanosine [periplasm] → H+ [cytosol] + Deoxyguanosine [cytosol]
   Genes: KPN_03396

66. deoxyinosine transport in via proton symport (periplasm)
   H+ [periplasm] + Deoxyinosine [periplasm] → H+ [cytosol] + Deoxyinosine [cytosol]
   Genes: KPN_03396

67. D-serine transport in via proton symport (periplasm)
   H+ [periplasm] + D-Serine [periplasm] → H+ [cytosol] + D-Serine [cytosol]
   Genes: KPN_04601

68. deoxyuridine transport in via proton symport (periplasm)
   H+ [periplasm] + Deoxyuridine [periplasm] → H+ [cytosol] + Deoxyuridine [cytosol]
   Genes: KPN_02744 or KPN_03396

69. D-lactate transport via proton symport (periplasm)
   H+ [periplasm] + D-Lactate [periplasm] ⇌ H+ [cytosol] + D-Lactate [cytosol]
   Genes: KPN_03947

70. ethanesulfonate transport via ABC system (periplasm)
   H2O [cytosol] + ATP(4-) [cytosol] + ethanesulfonate [periplasm] → H+ [cytosol] + ADP [cytosol] + phosphate [cytosol] + ethanesulfonate [cytosol]
   Genes: KPN_00972 and KPN_00970 and KPN_00969

71. Fructose-6-phosphate transport via phosphate antiport (periplasm)
   2 phosphate [cytosol] + D-Fructose 6-phosphate [periplasm] → 2 phosphate [periplasm] + D-Fructose 6-phosphate [cytosol]
   Genes: KPN_04069

72. enterochelin transport (secretion)
   H+ [periplasm] + Enterochelin [cytosol] → H+ [cytosol] + Enterochelin [periplasm]
   Genes: KPN_00609

73. Fructose transport via PEP:Pyr PTS (f6p generating) (periplasm)
   Phosphoenolpyruvate [cytosol] + D-Fructose [periplasm] → pyruvate [cytosol] + D-Fructose 6-phosphate [cytosol]
   Genes: KPN_02335 and KPN_02763 and KPN_02334 and KPN_02333 and KPN_02762

74. D-fructose transport via PEP:Pyr PTS (periplasm)
   Phosphoenolpyruvate [cytosol] + D-Fructose [periplasm] → pyruvate [cytosol] + D-Fructose 1-phosphate [cytosol]
   Genes: KPN_02598 and KPN_02600 and KPN_02763 and KPN_02762

75. L-fucose transport via proton symport (periplasm)
   H+ [periplasm] + L-Fucose [periplasm] ⇌ H+ [cytosol] + L-Fucose [cytosol]
   Genes: KPN_03152

76. Fumarate transport via proton symport (2 H) (periplasm)
   2 H+ [periplasm] + Fumarate [periplasm] → 2 H+ [cytosol] + Fumarate [cytosol]
   Genes: KPN_03878

77. Fumarate transport via proton symport (3 H) (periplasm)
   3 H+ [periplasm] + Fumarate [periplasm] → 3 H+ [cytosol] + Fumarate [cytosol]
   Genes: KPN_04367 or KPN_04528 or KPN_00654

78. sn-glycerol-3-phosphocholine transport via ABC system (periplasm)
   H2O [cytosol] + ATP(4-) [cytosol] + sn-Glycero-3-phosphocholine [periplasm] → H+ [cytosol] + ADP [cytosol] + phosphate [cytosol] + sn-Glycero-3-phosphocholine [cytosol]
   Genes: KPN_03812 and KPN_03810 and KPN_03811 and KPN_03813

79. sn-glycerol-3-phosphoethanolamine transport via ABC system (periplasm)
   H2O [cytosol] + ATP(4-) [cytosol] + sn-Glycero-3-phosphoethanolamine [periplasm] → H+ [cytosol] + ADP [cytosol] + phosphate [cytosol] + sn-Glycero-3-phosphoethanolamine [cytosol]
   Genes: KPN_03812 and KPN_03810 and KPN_03811 and KPN_03813

80. sn-glycerol-3-phosphoglycerol transport via ABC system (periplasm)
   H2O [cytosol] + ATP(4-) [cytosol] + Glycerophosphoglycerol [periplasm] → H+ [cytosol] + ADP [cytosol] + phosphate [cytosol] + Glycerophosphoglycerol [cytosol]
   Genes: KPN_03812 and KPN_03810 and KPN_03811 and KPN_03813

81. sn-glycerol-3-phosphoethanolamine transport via ABC system (periplasm)
   H2O [cytosol] + ATP(4-) [cytosol] + sn-Glycero-3-phospho-1-inositol [periplasm] → H+ [cytosol] + ADP [cytosol] + phosphate [cytosol] + sn-Glycero-3-phospho-1-inositol [cytosol]
   Genes: KPN_03812 and KPN_03810 and KPN_03811 and KPN_03813

82. sn-glycerol-3-phosphoserine transport via ABC system (periplasm)
   H2O [cytosol] + ATP(4-) [cytosol] + Glycerophosphoserine [periplasm] → H+ [cytosol] + ADP [cytosol] + phosphate [cytosol] + Glycerophosphoserine [cytosol]
   Genes: KPN_03812 and KPN_03810 and KPN_03811 and KPN_03813

83. Glucose-6-phosphate transport via phosphate antiport (periplasm)
   2 phosphate [cytosol] + D-Glucose 6-phosphate [periplasm] → 2 phosphate [periplasm] + D-Glucose 6-phosphate [cytosol]
   Genes: KPN_04069

84. L-galactonate transport via proton symport (periplasm)
   H+ [periplasm] + L-Galactonate [periplasm] → H+ [cytosol] + L-Galactonate [cytosol]
   Genes: KPN_01586

85. D-galactonate transport via proton symport (periplasm)
   H+ [periplasm] + D-Galactonate [periplasm] → H+ [cytosol] + D-Galactonate [cytosol]
   Genes: KPN_04094

86. D-galactarte transport via proton symport, reversible (periplasm)
   H+ [periplasm] + D-Galactarate [periplasm] ⇌ H+ [cytosol] + D-Galactarate [cytosol]
   Genes: KPN_03132 or KPN_03539

87. Galactitol transport via PEP:Pyr PTS (periplasm)
   Phosphoenolpyruvate [cytosol] + Galactitol [periplasm] → pyruvate [cytosol] + Galactitol 1-phosphate [cytosol]
   Genes: KPN_03548 and KPN_03549 and KPN_02763 and KPN_03550 and KPN_02762

88. D-galacturonate transport via proton symport, reversible (periplasm)
   H+ [periplasm] + D-Galacturonate [periplasm] ⇌ H+ [cytosol] + D-Galacturonate [cytosol]
   Genes: KPN_03521

89. D-galactose transport via ABC system (periplasm), EC 3.6.3.17
   H2O [cytosol] + ATP(4-) [cytosol] + D-Galactose [periplasm] → H+ [cytosol] + ADP [cytosol] + phosphate [cytosol] + D-Galactose [cytosol]
   Genes: KPN_02586 and KPN_02587 and KPN_02588

90. D-galactose transport in via proton symport (periplasm)
   H+ [periplasm] + D-Galactose [periplasm] → H+ [cytosol] + D-Galactose [cytosol]
   Genes: KPN_03376

91. D-Glucosamine 6-phosphate transport via phosphate antiport (periplasm)
   2 phosphate [cytosol] + D-Glucosamine 6-phosphate [periplasm] → 2 phosphate [periplasm] + D-Glucosamine 6-phosphate [cytosol]
   Genes: KPN_04069

92. D-glucosamine transport via PEP:Pyr PTS (periplasm)
   Phosphoenolpyruvate [cytosol] + D-Glucosamine [periplasm] → pyruvate [cytosol] + D-Glucosamine 6-phosphate [cytosol]
   Genes: KPN_02335 and KPN_02763 and KPN_02334 and KPN_02333 and KPN_02762

93. D-gluconate transport via proton symport, reversible (periplasm)
   H+ [periplasm] + D-Gluconate [periplasm] ⇌ H+ [cytosol] + D-Gluconate [cytosol]
   Genes: KPN_03800 or KPN_03785

94. D-glucarate transport via proton symport, reversible (periplasm)
   H+ [periplasm] + D-Glucarate [periplasm] ⇌ H+ [cytosol] + D-Glucarate [cytosol]
   Genes: KPN_03132 or KPN_03539

95. D-glucuronate transport via proton symport, reversible (periplasm)
   H+ [periplasm] + D-Glucuronate [periplasm] ⇌ H+ [cytosol] + D-Glucuronate [cytosol]
   Genes: KPN_03521

96. D-glucose transport via ABC system (periplasm), EC 3.6.3.17
   H2O [cytosol] + ATP(4-) [cytosol] + D-Glucose [periplasm] → H+ [cytosol] + ADP [cytosol] + phosphate [cytosol] + D-Glucose [cytosol]
   Genes: KPN_02586 and KPN_02587 and KPN_02588

97. D-glucose transport via PEP:Pyr PTS (periplasm)
   Phosphoenolpyruvate [cytosol] + D-Glucose [periplasm] → D-Glucose 6-phosphate [cytosol] + pyruvate [cytosol]
   Genes: KPN_02335 and KPN_02763 and KPN_02334 and KPN_02762 and KPN_02333 or KPN_02764 and KPN_02763 and KPN_01512 and KPN_02762 or KPN_02764 and KPN_02763 and KPN_01099 and KPN_02762

98. D-glucose transport in via proton symport (periplasm)
   H+ [periplasm] + D-Glucose [periplasm] → H+ [cytosol] + D-Glucose [cytosol]
   Genes: KPN_03376

99. L-glutamine transport via ABC system (periplasm), EC 3.6.3.21
   H2O [cytosol] + ATP(4-) [cytosol] + L-Glutamine [periplasm] → H+ [cytosol] + ADP [cytosol] + phosphate [cytosol] + L-Glutamine [cytosol]
   Genes: KPN_00839 and KPN_00838 and KPN_00840

100. L-glutamate transport via ABC system (periplasm), EC 3.6.3.21
   H2O [cytosol] + ATP(4-) [cytosol] + L-Glutamate [periplasm] → H+ [cytosol] + ADP [cytosol] + phosphate [cytosol] + L-Glutamate [cytosol]
   Genes: KPN_00680 and KPN_00678 and KPN_00679 and KPN_00681

101. L-glutamate transport via proton symport, reversible (periplasm)
   H+ [periplasm] + L-Glutamate [periplasm] ⇌ H+ [cytosol] + L-Glutamate [cytosol]
   Genes: KPN_04480

102. Na+/glutamate symport (periplasm)
   Sodium [periplasm] + L-Glutamate [periplasm] → L-Glutamate [cytosol] + Sodium [cytosol]
   Genes: KPN_04012

103. Glyceraldehyde facilitated diffusion (periplasm)
   D-Glyceraldehyde [periplasm] ⇌ D-Glyceraldehyde [cytosol]
   Genes: KPN_03485 or KPN_04010

104. Glycine betaine transport via ABC system (periplasm)
   H2O [cytosol] + ATP(4-) [cytosol] + Glycine betaine [periplasm] → H+ [cytosol] + ADP [cytosol] + phosphate [cytosol] + Glycine betaine [cytosol]
   Genes: KPN_02565 and KPN_02566 and KPN_02564 and KPN_02567

105. Glycine betaine transport via proton symport (periplasm)
   H+ [periplasm] + Glycine betaine [periplasm] → H+ [cytosol] + Glycine betaine [cytosol]
   Genes: KPN_01014

106. sn-Glycerol 3-phosphate transport via ABC system (periplasm), EC 3.6.3.20
   H2O [cytosol] + ATP(4-) [cytosol] + Glycerol 3-phosphate [periplasm] → H+ [cytosol] + ADP [cytosol] + phosphate [cytosol] + Glycerol 3-phosphate [cytosol]
   Genes: KPN_03812 and KPN_03810 and KPN_03811 and KPN_03813

107. Glycerol-3-phosphate : phosphate antiporter (periplasm)
   phosphate [cytosol] + Glycerol 3-phosphate [periplasm] → phosphate [periplasm] + Glycerol 3-phosphate [cytosol]
   Genes: KPN_02646

108. D-glycerate transport via proton symport, reversible (periplasm)
   H+ [periplasm] + (R)-Glycerate [periplasm] ⇌ H+ [cytosol] + (R)-Glycerate [cytosol]
   Genes: KPN_03132 or KPN_03539

109. glycolate transport via proton symport, reversible (periplasm)
   H+ [periplasm] + Glycolate [periplasm] ⇌ H+ [cytosol] + Glycolate [cytosol]
   Genes: KPN_03947

110. glycolate transport via sodium symport (periplasm)
   Sodium [periplasm] + Glycolate [periplasm] → Sodium [cytosol] + Glycolate [cytosol]
   Genes: KPN_04476

111. glycerol transport via channel (periplasm)
   Glycerol [cytosol] ⇌ Glycerol [periplasm]
   Genes: KPN_03485 or KPN_04010

112. glycine transport in via proton symport (periplasm)
   H+ [periplasm] + Glycine [periplasm] → H+ [cytosol] + Glycine [cytosol]
   Genes: KPN_04601 or KPN_01014

113. glycine transport in via sodium symport (periplasm)
   Sodium [periplasm] + Glycine [periplasm] → Sodium [cytosol] + Glycine [cytosol]
   Genes: KPN_00007

114. guanosine transport in via proton symport (periplasm)
   H+ [periplasm] + Guanosine [periplasm] → H+ [cytosol] + Guanosine [cytosol]
   Genes: KPN_03396

115. H2O transport via diffusion (periplasm)
   H2O [periplasm] ⇌ H2O [cytosol]
   Genes: KPN_00909

116. 3-hydroxycinnamic acid transport via proton symport, reversible (periplasm)
   H+ [periplasm] + 3-hydroxycinnamic acid [periplasm] ⇌ H+ [cytosol] + 3-hydroxycinnamic acid [cytosol]
   Genes: KPN_02116

117. L-histidine transport via ABC system (periplasm), EC 3.6.3.21
   H2O [cytosol] + ATP(4-) [cytosol] + L-Histidine [periplasm] → H+ [cytosol] + ADP [cytosol] + phosphate [cytosol] + L-Histidine [cytosol]
   Genes: KPN_02698 and KPN_02697 and KPN_02699 and KPN_02696

118. L-histidine reversible transport via proton symport (periplasm)
   H+ [periplasm] + L-Histidine [periplasm] ⇌ H+ [cytosol] + L-Histidine [cytosol]
   Genes: KPN_00116

119. L-homoserineserine efflux via proton symport
   H+ [periplasm] + L-Homoserine [cytosol] → H+ [cytosol] + L-Homoserine [periplasm]
   Genes: KPN_00842 or KPN_04320

120. 3-(3-hydroxyphenyl)propionate transport via proton symport, reversible (periplasm)
   H+ [periplasm] + 3-(3-hydroxy-phenyl)propionate [periplasm] ⇌ H+ [cytosol] + 3-(3-hydroxy-phenyl)propionate [cytosol]
   Genes: KPN_02116

121. L-isoleucine transport via ABC system (periplasm)
   H2O [cytosol] + ATP(4-) [cytosol] + L-Isoleucine [periplasm] → H+ [cytosol] + ADP [cytosol] + phosphate [cytosol] + L-Isoleucine [cytosol]
   Genes: KPN_03819 and KPN_03816 and KPN_03817 and KPN_03822 and KPN_03818

122. L-isoleucine reversible transport via proton symport (periplasm)
   H+ [periplasm] + L-Isoleucine [periplasm] ⇌ H+ [cytosol] + L-Isoleucine [cytosol]
   Genes: KPN_00342

123. inosine transport in via proton symport (periplasm)
   H+ [periplasm] + Inosine [periplasm] → H+ [cytosol] + Inosine [cytosol]
   Genes: KPN_03396

124. isethionate transport via ABC system (periplasm)
   H2O [cytosol] + ATP(4-) [cytosol] + Isethionic acid [periplasm] → H+ [cytosol] + ADP [cytosol] + phosphate [cytosol] + Isethionic acid [cytosol]
   Genes: KPN_00972 and KPN_00970 and KPN_00969 or KPN_00311 and KPN_00312 and KPN_00313

125. KDO(2)-lipid IV A transport via ABC system (periplasm)
   H2O [cytosol] + ATP(4-) [cytosol] + KDO(2)-lipid IV(A) [cytosol] → H+ [cytosol] + ADP [cytosol] + phosphate [cytosol] + KDO(2)-lipid IV(A) [periplasm]
   Genes: KPN_00941

126. L-leucine transport via ABC system (periplasm)
   H2O [cytosol] + ATP(4-) [cytosol] + L-Leucine [periplasm] → H+ [cytosol] + ADP [cytosol] + phosphate [cytosol] + L-Leucine [cytosol]
   Genes: KPN_03819 and KPN_03816 and KPN_03822 and KPN_03817 and KPN_03818 or KPN_03819 and KPN_03816 and KPN_03820 and KPN_03817 and KPN_03818

127. L-leucine reversible transport via proton symport (periplasm)
   H+ [periplasm] + L-Leucine [periplasm] ⇌ H+ [cytosol] + L-Leucine [cytosol]
   Genes: KPN_00342

128. L-Lyxose transport via proton symport (periplasm)
   H+ [periplasm] + L-Lyxose [periplasm] → H+ [cytosol] + L-Lyxose [cytosol]
   Genes: KPN_04216

129. L-lactate reversible transport via proton symport (periplasm)
   H+ [periplasm] + L-Lactate [periplasm] ⇌ H+ [cytosol] + L-Lactate [cytosol]
   Genes: KPN_03947

130. D-Malate transport via proton symport (2 H) (periplasm)
   2 H+ [periplasm] + D-Malate [periplasm] → 2 H+ [cytosol] + D-Malate [cytosol]
   Genes: KPN_03878

131. maltohexaose transport via ABC system (periplasm)
   H2O [cytosol] + ATP(4-) [cytosol] + Maltohexaose [periplasm] → H+ [cytosol] + ADP [cytosol] + phosphate [cytosol] + Maltohexaose [cytosol]
   Genes: KPN_04423 and KPN_04424 and KPN_04421 and KPN_04422

132. maltopentaose transport via ABC system (periplasm)
   H2O [cytosol] + ATP(4-) [cytosol] + Maltopentaose [periplasm] → H+ [cytosol] + ADP [cytosol] + phosphate [cytosol] + Maltopentaose [cytosol]
   Genes: KPN_04423 and KPN_04424 and KPN_04421 and KPN_04422

133. Maltotriose transport via ABC system (periplasm), EC 3.6.3
   H2O [cytosol] + ATP(4-) [cytosol] + Maltotriose [periplasm] → H+ [cytosol] + ADP [cytosol] + phosphate [cytosol] + Maltotriose [cytosol]
   Genes: KPN_04423 and KPN_04424 and KPN_04421 and KPN_04422

134. maltotetraose transport via ABC system (periplasm), EC 3.6.3
   H2O [cytosol] + ATP(4-) [cytosol] + Maltotetraose [periplasm] → H+ [cytosol] + ADP [cytosol] + phosphate [cytosol] + Maltotetraose [cytosol]
   Genes: KPN_04423 and KPN_04424 and KPN_04421 and KPN_04422

135. maltose transport via ABC system (periplasm), EC 3.6.3.19
   H2O [cytosol] + ATP(4-) [cytosol] + Maltose [periplasm] → H+ [cytosol] + ADP [cytosol] + phosphate [cytosol] + Maltose [cytosol]
   Genes: KPN_04423 and KPN_04424 and KPN_04421 and KPN_04422

136. maltose transport via PEP:Pyr PTS (periplasm)
   Phosphoenolpyruvate [cytosol] + Maltose [periplasm] → pyruvate [cytosol] + Maltose 6'-phosphate [cytosol]
   Genes: KPN_02764 and KPN_01512 and KPN_02763 and KPN_02762

137. Malate transport via proton symport (2 H) (periplasm)
   2 H+ [periplasm] + L-Malate [periplasm] → 2 H+ [cytosol] + L-Malate [cytosol]
   Genes: KPN_03878

138. Malate transport via proton symport (3 H) (periplasm)
   3 H+ [periplasm] + L-Malate [periplasm] → 3 H+ [cytosol] + L-Malate [cytosol]
   Genes: KPN_04528 or KPN_04367

139. Mannose-6-phosphate transport via phosphate antiport (periplasm)
   2 phosphate [cytosol] + D-Mannose 6-phosphate [periplasm] → 2 phosphate [periplasm] + D-Mannose 6-phosphate [cytosol]
   Genes: KPN_04069

140. D-mannose transport via PEP:Pyr PTS (periplasm)
   Phosphoenolpyruvate [cytosol] + D-Mannose [periplasm] → pyruvate [cytosol] + D-Mannose 6-phosphate [cytosol]
   Genes: KPN_02335 and KPN_02763 and KPN_02334 and KPN_02333 and KPN_02762

141. L-arabinose transport via proton symport (periplasm)
   H+ [periplasm] + L-Arabinose [periplasm] ⇌ H+ [cytosol] + L-Arabinose [cytosol]
   Genes: KPN_03264

142. L-arabinose transport via proton antiport (periplasm)
   H+ [periplasm] + L-Arabinose [cytosol] → H+ [cytosol] + L-Arabinose [periplasm]
   Genes: KPN_01628

143. arginine/ornithine antiporter (periplasm)
   Ornithine [cytosol] + L-Arginine [periplasm] ⇌ L-Arginine [cytosol] + Ornithine [periplasm]
   Genes: KPN_01524

144. L-arginine transport out via proton antiport (cytoplasm to periplasm)
   H+ [periplasm] + L-Arginine [cytosol] → H+ [cytosol] + L-Arginine [periplasm]
   Genes: KPN_03352

145. L-arginine transport via ABC system (periplasm), EC 3.6.3.21
   H2O [cytosol] + ATP(4-) [cytosol] + L-Arginine [periplasm] → H+ [cytosol] + ADP [cytosol] + phosphate [cytosol] + L-Arginine [cytosol]
   Genes: KPN_02700 and KPN_02698 and KPN_02697 and KPN_02696 or KPN_00897 and KPN_00893 and KPN_00896 and KPN_00894 and KPN_00895

146. Lysine/Cadaverine antiporter (periplasm)
   H+ [periplasm] + 1,5-Diaminopentane [cytosol] + L-Lysine [periplasm] → H+ [cytosol] + L-Lysine [cytosol] + 1,5-Diaminopentane [periplasm]
   Genes: KPN_00499

147. L-lysine transport out via proton antiport (cytoplasm to periplasm)
   H+ [periplasm] + L-Lysine [cytosol] → H+ [cytosol] + L-Lysine [periplasm]
   Genes: KPN_03352

148. L-lysine transport via ABC system (periplasm), EC 3.6.3.21
   H2O [cytosol] + ATP(4-) [cytosol] + L-Lysine [periplasm] → H+ [cytosol] + ADP [cytosol] + phosphate [cytosol] + L-Lysine [cytosol]
   Genes: KPN_02700 and KPN_02698 and KPN_02697 and KPN_02696

149. L-lysine transport in via proton symport (periplasm)
   H+ [periplasm] + L-Lysine [periplasm] → H+ [cytosol] + L-Lysine [cytosol]
   Genes: KPN_02594

150. formate transport via proton symport (uptake only, periplasm)
   H+ [periplasm] + Formate [periplasm] → H+ [cytosol] + Formate [cytosol]
   Genes: KPN_00932

151. formate transport via diffusion (cytoplasm to periplasm)
   Formate [cytosol] → Formate [periplasm]
   Genes: KPN_00932

152. glutathione export via ABC system (cytoplasm to periplasm)
   H2O [cytosol] + ATP(4-) [cytosol] + Reduced glutathione [cytosol] → H+ [cytosol] + ADP [cytosol] + phosphate [cytosol] + Reduced glutathione [periplasm]
   Genes: KPN_00919 and KPN_00918

153. Reduced glutathione via ABC system (periplasm)
   H2O [cytosol] + ATP(4-) [cytosol] + Reduced glutathione [periplasm] → H+ [cytosol] + ADP [cytosol] + phosphate [cytosol] + Reduced glutathione [cytosol]
   Genes: KPN_00864 and KPN_00865 and KPN_00863 and KPN_00862

154. Indole transport via proton symport, irreversible (periplasm)
   H+ [cytosol] + Indole [cytosol] → H+ [periplasm] + Indole [periplasm]
   Genes: KPN_03673 and KPN_03672

155. Indole transport via proton symport, reversible (periplasm)
   H+ [periplasm] + Indole [periplasm] ⇌ H+ [cytosol] + Indole [cytosol]
   Genes: KPN_03569

156. Lactose transport via proton aniport (periplasm)
   H+ [periplasm] + Lactose [cytosol] → H+ [cytosol] + Lactose [periplasm]
   Genes: KPN_01628 or KPN_02601 or KPN_00070

157. Lactose transport via proton symport (periplasm)
   H+ [periplasm] + Lactose [periplasm] ⇌ H+ [cytosol] + Lactose [cytosol]
   Genes: KPN_01609

Genes: KPN_04423, KPN_04421, KPN_04424, KPN_04422, KPN_03244, KPN_00254, KPN_02764, KPN_01099, KPN_02763, KPN_02762, KPN_00700, KPN_02335, KPN_02334, KPN_02333, KPN_04044, KPN_01622, KPN_00233, KPN_04476, KPN_03396, KPN_02744, KPN_00173, KPN_02169, KPN_02166, KPN_02910, KPN_03896, KPN_03895, KPN_03899, KPN_03898, KPN_03897, KPN_03819, KPN_03816, KPN_03817, KPN_03822, KPN_03818, KPN_04601, KPN_00007, KPN_00166, KPN_00167, KPN_00168, KPN_03264, KPN_01628, KPN_01524, KPN_02700, KPN_02698, KPN_02697, KPN_02696, KPN_00897, KPN_00893, KPN_00896, KPN_00894, KPN_00895, KPN_03352, KPN_04588, KPN_04586, KPN_04587, KPN_01906, KPN_03304, KPN_00678, KPN_00680, KPN_00679, KPN_00681, KPN_03878, KPN_04528, KPN_04367, KPN_04480, KPN_00972, KPN_00970, KPN_00969, KPN_00311, KPN_00312, KPN_00313, KPN_00499, KPN_02565, KPN_02566, KPN_02564, KPN_02567, KPN_01014, KPN_00587, KPN_03009, KPN_03008, KPN_03010, KPN_04503, KPN_02734, KPN_00919, KPN_00918, KPN_03947, KPN_04069, KPN_00609, KPN_00932, KPN_02598, KPN_02600, KPN_03152, KPN_00654, KPN_03812, KPN_03810, KPN_03811, KPN_03813, KPN_01586, KPN_04094, KPN_03132, KPN_03539, KPN_03548, KPN_03549, KPN_03550, KPN_03521, KPN_02586, KPN_02587, KPN_02588, KPN_03376, KPN_03800, KPN_03785, KPN_01512, KPN_00839, KPN_00838, KPN_00840, KPN_04012, KPN_03485, KPN_04010, KPN_02646, KPN_00864, KPN_00865, KPN_00863, KPN_00862, KPN_00909, KPN_02116, KPN_02699, KPN_00116, KPN_00842, KPN_04320, KPN_00342, KPN_03673, KPN_03672, KPN_03569, KPN_00941, KPN_02601, KPN_00070, KPN_01609, KPN_03820, KPN_02594, KPN_04216